483.52 (emmamglass/PATHGENN): Pyruvate metabolism
Organism: Neisseria cinerea
10 reactions and 11 genes.
The model file names no subsystems; reactions are grouped by the subsystem or pathway that their identifiers have in BiGG, VMH, KEGG or MetaCyc, so a group may be only a fragment of its pathway.
Gene identifiers with a prefix, such as ncz:NCTC10294_01369, appear to be sequence matches in KEGG and can belong to other species.

reaction | equation | compartment | EC | gene rule | PMID
Glyoxalase Ii | (R)-S-Lactoylglutathione + H2O ⇌ GSH + D-Lactate + H+ | cytosol | 3.1.2.6 | ncz:NCTC10294_01369 or ncz:NCTC10294_01455 | -
(R)-S-Lactoylglutathione methylglyoxal-lyase (isomerizing) | (R)-S-Lactoylglutathione ⇌ 2-Oxopropanal + GSH | cytosol | 4.4.1.5 | ncz:NCTC10294_00054 | -
Aldehyde Dehydrogenase | H2O + NAD + 2-Oxopropanal ⇌ NADH + Pyruvate + 2 H+ | cytosol | 1.2.1.22, 1.2.1.23, 1.2.1.3 | ncz:NCTC10294_01745 | -
L-Lactate Dehydrogenase (Ferricytochrome) | L-Lactate + 2 Cytochrome c3+ ⇌ Pyruvate + 2 H+ + 2 Cytochrome c2+ | cytosol | 1.1.2.3 | ncz:NCTC10294_00579 | -
ATP:pyruvate, water phosphotransferase | H2O + ATP + Pyruvate → Phosphate + AMP + Phosphoenolpyruvate + 3 H+ | cytosol | 2.7.9.2 | ncz:NCTC10294_00270 | -
Phosphoenolpyruvate Carboxylase | H2O + CO2 + Phosphoenolpyruvate ⇌ Phosphate + Oxaloacetate + H+ | cytosol | 4.1.1.31 | ncz:NCTC10294_01383 | -
(S)-Malate:(acceptor) oxidoreductase | FAD + L-Malate ⇌ Oxaloacetate + FADH2 | cytosol | 1.1.5.4 | acti:UA75_05545 or ncz:NCTC10294_01421 | -
D-Lactate Dehydrogenase | NAD + D-Lactate ⇌ NADH + Pyruvate + H+ | cytosol | 1.1.1.28 | ncz:NCTC10294_00563 | -
Malate Dehydrogenase (Oxaloacetate Decarboxylating) (Nadp+) | NADP + L-Malate ⇌ NADPH + CO2 + Pyruvate | cytosol | 1.1.1.40 | ncz:NCTC10294_00302 | -
(S)-lactaldehyde:NAD+ oxidoreductase | L-Lactaldehyde + H2O + NAD ⇌ NADH + 2 H+ + L-Lactate | cytosol | 1.2.1.-, 1.2.1.21, 1.2.1.22 | ncz:NCTC10294_01745 | -